Reactions with no subsystem in Komagataella phaffii GS115 (part 59 of 115)
Subsystem of modelPP_PH20 (edkerk/pcSecYeastSpecies), a genome-scale metabolic model of Komagataella phaffii GS115. It holds 18090 reactions and 849 genes.

11935. PAS chr2-1 0659 M9 ERAD misfold sec Kar2p complex
   14 ATP + 14 H2O + PAS_chr2-1_0659_M9 -> 14 ADP + 14 Phosphate + 14 H+ + PAS_chr2-1_0659_M9_misf  (endoplasmic reticulum)

11936. PAS chr2-1 0659 M9 ERAD2B
   PAS_chr2-1_0659_M9_misf -> PAS_chr2-1_0659_M9_misf_G1  (endoplasmic reticulum)

11937. PAS_chr2-1_0659_M9_ER demanosylation_s_ERAD3A_sec_Mns1p_complex
   H2O + PAS_chr2-1_0659_M9_misf_G1 -> D-Mannose + PAS_chr2-1_0659_M9_misf_G2  (endoplasmic reticulum)

11938. PAS_chr2-1_0659_M9_ERNG_FL_NG_Htm1p_Pdi1P complex ER demanosylation
   H2O + PAS_chr2-1_0659_M9_misf_G2 -> D-Mannose + PAS_chr2-1_0659_M9_misf_G3  (endoplasmic reticulum)

11939. PAS chr2-1 0659 M9 GPImisfoldII
   PAS_chr2-1_0659_M9_misf_G3 -> PAS_chr2-1_0659_M9_misf_G4  (endoplasmic reticulum)

11940. PAS chr2-1 0659 M9 sec Ubc6p Ubc7p Hrd1p Hrd3p Der1p complex
   PAS_chr2-1_0659_M9_misf_G4 -> PAS_chr2-1_0659_M9_misf_G5  (endoplasmic reticulum)

11941. PAS chr2-1 0659 M9 ERADM2 sec Ubc6p Ubc7p Doa10p complex
   PAS_chr2-1_0659_M9_misf_G4 -> PAS_chr2-1_0659_M9_misf_G5  (endoplasmic reticulum)

11942. PAS chr2-1 0659 M9 cycle accumulation
   PAS_chr2-1_0659_M9_misf -> PAS_chr2-1_0659_M9_misf2  (endoplasmic reticulum)

11943. PAS chr2-1 0659 M9 cycle accumulation sec acc kar2p complex
   140 ATP + 140 H2O + PAS_chr2-1_0659_M9_misf2 -> 140 ADP + 140 Phosphate + 140 H+ + PAS_chr2-1_0659_M9_misfolding_acc  (endoplasmic reticulum)

11944. PAS_chr2-1_0660 folding into c
   PAS_chr2-1_0660_peptide -> PAS_chr2-1_0660_folding  (cytoplasm)

11945. PAS_chr2-1_0660 Misfolding
   PAS_chr2-1_0660_folding -> PAS_chr2-1_0660_misfolding  (cytoplasm)

11946. PAS_chr2-1_0660 Misfolding
   PAS_chr2-1_0660_misfolding -> PAS_chr2-1_0660_subunit  (cytoplasm)

11947. r_PAS_chr2-1_0660_subunit_degradation
   747 H2O + 747 ATP + PAS_chr2-1_0660_subunit -> 747 H+ + 747 Phosphate + 17 L-Glutamine + 38 L-Glutamate + 747 ADP + 6 L-Methionine + 48 L-Serine + 56 L-Alanine + 34 L-Aspartate + 35 Glycine + 26 L-Asparagine + 25 L-Arginine + 5 L-Tryptophan + 23 L-Phenylalanine + 45 L-Lysine + 18 L-Tyrosine + 28 L-Threonine + 3 L-Cysteine + 54 L-Leucine + 13 L-Histidine + 41 L-Valine + 26 L-Proline + 35 L-Isoleucine  (cytoplasm)

11948. PAS_chr2-1_0661_Post_translation_PSTA_sec_RAC_complex
   PAS_chr2-1_0661_peptide -> PAS_chr2-1_0661_translocate_1  (cytoplasm)

11949. PAS_chr2-1_0661_Post_translation_PSTA_sec_Ssa1_Ydj1_Snl1_complex
   H2O + ATP + PAS_chr2-1_0661_translocate_1 -> H+ + Phosphate + ADP + PAS_chr2-1_0661_translocate_2  (cytoplasm)

11950. PAS_chr2-1_0661_Post_translation_PSTA_sec_SEC61SEC63C_complex
   PAS_chr2-1_0661_translocate_2 -> PAS_chr2-1_0661_translocate_3  (cytoplasm)

11951. PAS_chr2-1_0667 folding into c
   PAS_chr2-1_0667_peptide -> PAS_chr2-1_0667_folding  (cytoplasm)

11952. PAS_chr2-1_0667 Misfolding
   PAS_chr2-1_0667_folding -> PAS_chr2-1_0667_misfolding  (cytoplasm)

11953. PAS_chr2-1_0667 Misfolding
   PAS_chr2-1_0667_misfolding -> PAS_chr2-1_0667_subunit  (cytoplasm)

11954. r_PAS_chr2-1_0667_subunit_degradation
   881 H2O + 881 ATP + PAS_chr2-1_0667_subunit -> 881 H+ + 881 Phosphate + 22 L-Glutamine + 46 L-Glutamate + 881 ADP + 10 L-Methionine + 54 L-Serine + 34 L-Alanine + 50 L-Aspartate + 42 Glycine + 32 L-Asparagine + 39 L-Arginine + 13 L-Tryptophan + 31 L-Phenylalanine + 33 L-Lysine + 31 L-Tyrosine + 39 L-Threonine + 11 L-Cysteine + 73 L-Leucine + 17 L-Histidine + 39 L-Valine + 26 L-Proline + 37 L-Isoleucine  (cytoplasm)

11955. PAS_chr2-1_0679 folding into c
   PAS_chr2-1_0679_peptide -> PAS_chr2-1_0679_folding  (cytoplasm)

11956. PAS_chr2-1_0679 Misfolding
   PAS_chr2-1_0679_folding -> PAS_chr2-1_0679_misfolding  (cytoplasm)

11957. PAS_chr2-1_0679 Misfolding
   PAS_chr2-1_0679_misfolding -> PAS_chr2-1_0679_subunit  (cytoplasm)

11958. r_PAS_chr2-1_0679_subunit_degradation
   916 H2O + 916 ATP + PAS_chr2-1_0679_subunit -> 916 H+ + 916 Phosphate + 29 L-Glutamine + 42 L-Glutamate + 916 ADP + 12 L-Methionine + 46 L-Serine + 72 L-Alanine + 40 L-Aspartate + 66 Glycine + 24 L-Asparagine + 29 L-Arginine + 5 L-Tryptophan + 28 L-Phenylalanine + 39 L-Lysine + 21 L-Tyrosine + 46 L-Threonine + 8 L-Cysteine + 53 L-Leucine + 15 L-Histidine + 51 L-Valine + 32 L-Proline + 48 L-Isoleucine  (cytoplasm)

11959. PAS_chr2-1_0681 folding into c
   PAS_chr2-1_0681_peptide -> PAS_chr2-1_0681_folding  (cytoplasm)

11960. PAS_chr2-1_0681 Misfolding
   PAS_chr2-1_0681_folding -> PAS_chr2-1_0681_misfolding  (cytoplasm)

11961. PAS_chr2-1_0681 Misfolding
   PAS_chr2-1_0681_misfolding -> PAS_chr2-1_0681_subunit  (cytoplasm)

11962. r_PAS_chr2-1_0681_subunit_degradation
   266 H2O + 266 ATP + PAS_chr2-1_0681_subunit -> 266 H+ + 266 Phosphate + 9 L-Glutamine + 17 L-Glutamate + 266 ADP + 5 L-Methionine + 8 L-Serine + 15 L-Alanine + 16 L-Aspartate + 16 Glycine + 7 L-Asparagine + 9 L-Arginine + 3 L-Tryptophan + 9 L-Phenylalanine + 17 L-Lysine + 7 L-Tyrosine + 6 L-Threonine + L-Cysteine + 15 L-Leucine + 6 L-Histidine + 12 L-Valine + 7 L-Proline + 21 L-Isoleucine  (cytoplasm)

11963. PAS_chr2-1_0684 folding into c
   PAS_chr2-1_0684_peptide -> PAS_chr2-1_0684_folding  (cytoplasm)

11964. PAS_chr2-1_0684 Misfolding
   PAS_chr2-1_0684_folding -> PAS_chr2-1_0684_misfolding  (cytoplasm)

11965. PAS_chr2-1_0684 Misfolding
   PAS_chr2-1_0684_misfolding -> PAS_chr2-1_0684_subunit  (cytoplasm)

11966. r_PAS_chr2-1_0684_subunit_degradation
   507 H2O + 507 ATP + PAS_chr2-1_0684_subunit -> 507 H+ + 507 Phosphate + 15 L-Glutamine + 27 L-Glutamate + 507 ADP + 6 L-Methionine + 28 L-Serine + 17 L-Alanine + 20 L-Aspartate + 23 Glycine + 27 L-Asparagine + 17 L-Arginine + L-Tryptophan + 11 L-Phenylalanine + 22 L-Lysine + 12 L-Tyrosine + 24 L-Threonine + 11 L-Cysteine + 50 L-Leucine + 2 L-Histidine + 22 L-Valine + 21 L-Proline + 35 L-Isoleucine  (cytoplasm)

11967. PAS_chr2-1_0687_Post_translation_PSTA_sec_RAC_complex
   PAS_chr2-1_0687_peptide -> PAS_chr2-1_0687_translocate_1  (cytoplasm)

11968. PAS_chr2-1_0687_Post_translation_PSTA_sec_Ssa1_Ydj1_Snl1_complex
   H2O + ATP + PAS_chr2-1_0687_translocate_1 -> H+ + Phosphate + ADP + PAS_chr2-1_0687_translocate_2  (cytoplasm)

11969. PAS_chr2-1_0687_Post_translation_PSTA_sec_SEC61SEC63C_complex
   PAS_chr2-1_0687_translocate_2 -> PAS_chr2-1_0687_translocate_3  (cytoplasm)

11970. PAS_chr2-1_0687_ERNG_NG_OSTC_complex ER N-glycosylation
   (Glc)3(GlcNAc)2(Man)9(PP-Dol)1 + PAS_chr2-1_0687 -> Dolichyl phosphate + PAS_chr2-1_0687_G3M9  (endoplasmic reticulum)

11971. PAS_chr2-1_0687_ERNG_FLI_NG_Cwh41p_complex ER Glycan trimming I
   H2O + PAS_chr2-1_0687_G3M9 -> D-Glucose + PAS_chr2-1_0687_G2M9  (endoplasmic reticulum)

11972. PAS_chr2-1_0687_ERNG_FLII_NG_Rot2p_complex ER Glycan trimming II
   H2O + PAS_chr2-1_0687_G2M9 -> D-Glucose + PAS_chr2-1_0687_G1M9  (endoplasmic reticulum)

11973. PAS_chr2-1_0687_ERNG_FLIII_NG_Rot2p_complex ER Glycan trimming III
   H2O + PAS_chr2-1_0687_G1M9 -> D-Glucose + PAS_chr2-1_0687_M9  (endoplasmic reticulum)

11974. PAS_chr2-1_0687_ERNG_FLIV_NG_Mns1p_complex ER demanosylation I
   H2O + PAS_chr2-1_0687_M9 -> D-Mannose + PAS_chr2-1_0687_M8  (endoplasmic reticulum)

11975. PAS_chr2-1_0687_M8_COPII_TransM_ERGL1B_sec_Sec12p_Sar1p_Sec23p_Sec24p_Bet1p_Bos1p_complex Pre budding complex forming for soluble proteins
   H2O + GTP + PAS_chr2-1_0687_M8 -> Phosphate + H+ + GDP + PAS_chr2-1_0687_M8_COP_coated  (endoplasmic reticulum)

11976. PAS_chr2-1_0687_M8_COPII_TransM_ERGL1B_sec_Sec12p_Sar1p_Shl23p_Lst1p_Bet1p_Bos1p_complex Pre budding complex forming for soluble proteins
   H2O + GTP + PAS_chr2-1_0687_M8 -> Phosphate + H+ + GDP + PAS_chr2-1_0687_M8_COP_coated  (endoplasmic reticulum)

11977. PAS chr2-1 0687 M9 ERAD misfold sec Kar2p complex
   4 ATP + 4 H2O + PAS_chr2-1_0687_M9 -> 4 ADP + 4 Phosphate + 4 H+ + PAS_chr2-1_0687_M9_misf  (endoplasmic reticulum)

11978. PAS chr2-1 0687 M9 ERAD2B
   PAS_chr2-1_0687_M9_misf -> PAS_chr2-1_0687_M9_misf_G1  (endoplasmic reticulum)

11979. PAS_chr2-1_0687_M9_ER demanosylation_s_ERAD3A_sec_Mns1p_complex
   H2O + PAS_chr2-1_0687_M9_misf_G1 -> D-Mannose + PAS_chr2-1_0687_M9_misf_G2  (endoplasmic reticulum)

11980. PAS_chr2-1_0687_M9_ERNG_FL_NG_Htm1p_Pdi1P complex ER demanosylation
   H2O + PAS_chr2-1_0687_M9_misf_G2 -> D-Mannose + PAS_chr2-1_0687_M9_misf_G3  (endoplasmic reticulum)

11981. PAS chr2-1 0687 M9 GPImisfoldII
   PAS_chr2-1_0687_M9_misf_G3 -> PAS_chr2-1_0687_M9_misf_G4  (endoplasmic reticulum)

11982. PAS_chr2-1_0687_M9_Survaliancecplx formation of misfoled protein_Yos9p_Hrd3p_Hrd1p_Usa1p_Der1p
   PAS_chr2-1_0687_M9_misf_G4 -> PAS_chr2-1_0687_M9_misf_G5  (endoplasmic reticulum)

11983. PAS chr2-1 0687 M9 cycle accumulation
   PAS_chr2-1_0687_M9_misf -> PAS_chr2-1_0687_M9_misf2  (endoplasmic reticulum)

11984. PAS chr2-1 0687 M9 cycle accumulation sec acc kar2p complex
   40 ATP + 40 H2O + PAS_chr2-1_0687_M9_misf2 -> 40 ADP + 40 Phosphate + 40 H+ + PAS_chr2-1_0687_M9_misfolding_acc  (endoplasmic reticulum)

11985. PAS_chr2-1_0692_Post_translation_PSTA_sec_RAC_complex
   PAS_chr2-1_0692_peptide -> PAS_chr2-1_0692_translocate_1  (cytoplasm)

11986. PAS_chr2-1_0692_Post_translation_PSTA_sec_Ssa1_Ydj1_Snl1_complex
   H2O + ATP + PAS_chr2-1_0692_translocate_1 -> H+ + Phosphate + ADP + PAS_chr2-1_0692_translocate_2  (cytoplasm)

11987. PAS_chr2-1_0692_Post_translation_PSTA_sec_SEC61SEC63C_complex
   PAS_chr2-1_0692_translocate_2 -> PAS_chr2-1_0692_translocate_3  (cytoplasm)

11988. PAS_chr2-1_0692_ERNG_NG_OSTC_complex ER N-glycosylation
   (Glc)3(GlcNAc)2(Man)9(PP-Dol)1 + PAS_chr2-1_0692 -> Dolichyl phosphate + PAS_chr2-1_0692_G3M9  (endoplasmic reticulum)

11989. PAS_chr2-1_0692_ERNG_FLI_NG_Cwh41p_complex ER Glycan trimming I
   H2O + PAS_chr2-1_0692_G3M9 -> D-Glucose + PAS_chr2-1_0692_G2M9  (endoplasmic reticulum)

11990. PAS_chr2-1_0692_ERNG_FLII_NG_Rot2p_complex ER Glycan trimming II
   H2O + PAS_chr2-1_0692_G2M9 -> D-Glucose + PAS_chr2-1_0692_G1M9  (endoplasmic reticulum)

11991. PAS_chr2-1_0692_ERNG_FLIII_NG_Rot2p_complex ER Glycan trimming III
   H2O + PAS_chr2-1_0692_G1M9 -> D-Glucose + PAS_chr2-1_0692_M9  (endoplasmic reticulum)

11992. PAS_chr2-1_0692_ERNG_FLIV_NG_Mns1p_complex ER demanosylation I
   H2O + PAS_chr2-1_0692_M9 -> D-Mannose + PAS_chr2-1_0692_M8  (endoplasmic reticulum)

11993. PAS_chr2-1_0692_M8_COPII_TransM_ERGL1B_sec_Sec12p_Sar1p_Sec23p_Sec24p_Bet1p_Bos1p_complex Pre budding complex forming for soluble proteins
   H2O + GTP + PAS_chr2-1_0692_M8 -> Phosphate + H+ + GDP + PAS_chr2-1_0692_M8_COP_coated  (endoplasmic reticulum)

11994. PAS_chr2-1_0692_M8_COPII_TransM_ERGL1B_sec_Sec12p_Sar1p_Shl23p_Lst1p_Bet1p_Bos1p_complex Pre budding complex forming for soluble proteins
   H2O + GTP + PAS_chr2-1_0692_M8 -> Phosphate + H+ + GDP + PAS_chr2-1_0692_M8_COP_coated  (endoplasmic reticulum)

11995. PAS chr2-1 0692 M9 ERAD misfold sec Kar2p complex
   8 ATP + 8 H2O + PAS_chr2-1_0692_M9 -> 8 ADP + 8 Phosphate + 8 H+ + PAS_chr2-1_0692_M9_misf  (endoplasmic reticulum)

11996. PAS chr2-1 0692 M9 ERAD2B
   PAS_chr2-1_0692_M9_misf -> PAS_chr2-1_0692_M9_misf_G1  (endoplasmic reticulum)

11997. PAS_chr2-1_0692_M9_ER demanosylation_s_ERAD3A_sec_Mns1p_complex
   H2O + PAS_chr2-1_0692_M9_misf_G1 -> D-Mannose + PAS_chr2-1_0692_M9_misf_G2  (endoplasmic reticulum)

11998. PAS_chr2-1_0692_M9_ERNG_FL_NG_Htm1p_Pdi1P complex ER demanosylation
   H2O + PAS_chr2-1_0692_M9_misf_G2 -> D-Mannose + PAS_chr2-1_0692_M9_misf_G3  (endoplasmic reticulum)

11999. PAS chr2-1 0692 M9 GPImisfoldII
   PAS_chr2-1_0692_M9_misf_G3 -> PAS_chr2-1_0692_M9_misf_G4  (endoplasmic reticulum)

12000. PAS chr2-1 0692 M9 sec Ubc6p Ubc7p Hrd1p Hrd3p Der1p complex
   PAS_chr2-1_0692_M9_misf_G4 -> PAS_chr2-1_0692_M9_misf_G5  (endoplasmic reticulum)

12001. PAS chr2-1 0692 M9 ERADM2 sec Ubc6p Ubc7p Doa10p complex
   PAS_chr2-1_0692_M9_misf_G4 -> PAS_chr2-1_0692_M9_misf_G5  (endoplasmic reticulum)

12002. PAS chr2-1 0692 M9 cycle accumulation
   PAS_chr2-1_0692_M9_misf -> PAS_chr2-1_0692_M9_misf2  (endoplasmic reticulum)

12003. PAS chr2-1 0692 M9 cycle accumulation sec acc kar2p complex
   80 ATP + 80 H2O + PAS_chr2-1_0692_M9_misf2 -> 80 ADP + 80 Phosphate + 80 H+ + PAS_chr2-1_0692_M9_misfolding_acc  (endoplasmic reticulum)

12004. PAS_chr2-1_0695_Post_translation_PSTA_sec_RAC_complex
   PAS_chr2-1_0695_peptide -> PAS_chr2-1_0695_translocate_1  (cytoplasm)

12005. PAS_chr2-1_0695_Post_translation_PSTA_sec_Ssa1_Ydj1_Snl1_complex
   H2O + ATP + PAS_chr2-1_0695_translocate_1 -> H+ + Phosphate + ADP + PAS_chr2-1_0695_translocate_2  (cytoplasm)

12006. PAS_chr2-1_0695_Post_translation_PSTA_sec_SEC61SEC63C_complex
   PAS_chr2-1_0695_translocate_2 -> PAS_chr2-1_0695_translocate_3  (cytoplasm)

12007. PAS_chr2-1_0695_ERNG_NG_OSTC_complex ER N-glycosylation
   2 (Glc)3(GlcNAc)2(Man)9(PP-Dol)1 + PAS_chr2-1_0695 -> 2 Dolichyl phosphate + PAS_chr2-1_0695_G3M9  (endoplasmic reticulum)

12008. PAS_chr2-1_0695_ERNG_FLI_NG_Cwh41p_complex ER Glycan trimming I
   2 H2O + PAS_chr2-1_0695_G3M9 -> 2 D-Glucose + PAS_chr2-1_0695_G2M9  (endoplasmic reticulum)

12009. PAS_chr2-1_0695_ERNG_FLII_NG_Rot2p_complex ER Glycan trimming II
   2 H2O + PAS_chr2-1_0695_G2M9 -> 2 D-Glucose + PAS_chr2-1_0695_G1M9  (endoplasmic reticulum)

12010. PAS_chr2-1_0695_ERNG_FLIII_NG_Rot2p_complex ER Glycan trimming III
   2 H2O + PAS_chr2-1_0695_G1M9 -> 2 D-Glucose + PAS_chr2-1_0695_M9  (endoplasmic reticulum)

12011. PAS_chr2-1_0695_ERNG_FLIV_NG_Mns1p_complex ER demanosylation I
   2 H2O + PAS_chr2-1_0695_M9 -> 2 D-Mannose + PAS_chr2-1_0695_M8  (endoplasmic reticulum)

12012. PAS_chr2-1_0695_M8_COPII_TransM_ERGL1B_sec_Sec12p_Sar1p_Sec23p_Sec24p_Bet1p_Bos1p_complex Pre budding complex forming for soluble proteins
   H2O + GTP + PAS_chr2-1_0695_M8 -> Phosphate + H+ + GDP + PAS_chr2-1_0695_M8_COP_coated  (endoplasmic reticulum)

12013. PAS_chr2-1_0695_M8_COPII_TransM_ERGL1B_sec_Sec12p_Sar1p_Shl23p_Lst1p_Bet1p_Bos1p_complex Pre budding complex forming for soluble proteins
   H2O + GTP + PAS_chr2-1_0695_M8 -> Phosphate + H+ + GDP + PAS_chr2-1_0695_M8_COP_coated  (endoplasmic reticulum)

12014. PAS chr2-1 0695 M9 ERAD misfold sec Kar2p complex
   6 ATP + 6 H2O + PAS_chr2-1_0695_M9 -> 6 ADP + 6 Phosphate + 6 H+ + PAS_chr2-1_0695_M9_misf  (endoplasmic reticulum)

12015. PAS chr2-1 0695 M9 ERAD2B
   PAS_chr2-1_0695_M9_misf -> PAS_chr2-1_0695_M9_misf_G1  (endoplasmic reticulum)

12016. PAS_chr2-1_0695_M9_ER demanosylation_s_ERAD3A_sec_Mns1p_complex
   2 H2O + PAS_chr2-1_0695_M9_misf_G1 -> 2 D-Mannose + PAS_chr2-1_0695_M9_misf_G2  (endoplasmic reticulum)

12017. PAS_chr2-1_0695_M9_ERNG_FL_NG_Htm1p_Pdi1P complex ER demanosylation
   2 H2O + PAS_chr2-1_0695_M9_misf_G2 -> 2 D-Mannose + PAS_chr2-1_0695_M9_misf_G3  (endoplasmic reticulum)

12018. PAS chr2-1 0695 M9 GPImisfoldII
   PAS_chr2-1_0695_M9_misf_G3 -> PAS_chr2-1_0695_M9_misf_G4  (endoplasmic reticulum)

12019. PAS chr2-1 0695 M9 sec Ubc6p Ubc7p Hrd1p Hrd3p Der1p complex
   PAS_chr2-1_0695_M9_misf_G4 -> PAS_chr2-1_0695_M9_misf_G5  (endoplasmic reticulum)

12020. PAS chr2-1 0695 M9 ERADM2 sec Ubc6p Ubc7p Doa10p complex
   PAS_chr2-1_0695_M9_misf_G4 -> PAS_chr2-1_0695_M9_misf_G5  (endoplasmic reticulum)

12021. PAS chr2-1 0695 M9 cycle accumulation
   PAS_chr2-1_0695_M9_misf -> PAS_chr2-1_0695_M9_misf2  (endoplasmic reticulum)

12022. PAS chr2-1 0695 M9 cycle accumulation sec acc kar2p complex
   60 ATP + 60 H2O + PAS_chr2-1_0695_M9_misf2 -> 60 ADP + 60 Phosphate + 60 H+ + PAS_chr2-1_0695_M9_misfolding_acc  (endoplasmic reticulum)

12023. PAS_chr2-1_0710 folding into c
   PAS_chr2-1_0710_peptide -> PAS_chr2-1_0710_folding  (cytoplasm)

12024. PAS_chr2-1_0710 Misfolding
   PAS_chr2-1_0710_folding -> PAS_chr2-1_0710_misfolding  (cytoplasm)

12025. PAS_chr2-1_0710 Misfolding
   PAS_chr2-1_0710_misfolding -> PAS_chr2-1_0710_subunit  (cytoplasm)

12026. r_PAS_chr2-1_0710_subunit_degradation
   991 H2O + 991 ATP + PAS_chr2-1_0710_subunit -> 991 H+ + 991 Phosphate + 22 L-Glutamine + 57 L-Glutamate + 991 ADP + 16 L-Methionine + 62 L-Serine + 57 L-Alanine + 49 L-Aspartate + 51 Glycine + 33 L-Asparagine + 39 L-Arginine + L-Tryptophan + 26 L-Phenylalanine + 46 L-Lysine + 15 L-Tyrosine + 43 L-Threonine + 5 L-Cysteine + 88 L-Leucine + 11 L-Histidine + 47 L-Valine + 42 L-Proline + 54 L-Isoleucine  (cytoplasm)

12027. PAS_chr2-1_0727_Post_translation_PSTA_sec_RAC_complex
   PAS_chr2-1_0727_peptide -> PAS_chr2-1_0727_translocate_1  (cytoplasm)

12028. PAS_chr2-1_0727_Post_translation_PSTA_sec_Ssa1_Ydj1_Snl1_complex
   H2O + ATP + PAS_chr2-1_0727_translocate_1 -> H+ + Phosphate + ADP + PAS_chr2-1_0727_translocate_2  (cytoplasm)

12029. PAS_chr2-1_0727_Post_translation_PSTA_sec_SEC61SEC63C_complex
   PAS_chr2-1_0727_translocate_2 -> PAS_chr2-1_0727_translocate_3  (cytoplasm)

12030. PAS_chr2-1_0727_ERNG_NG_OSTC_complex ER N-glycosylation
   3 (Glc)3(GlcNAc)2(Man)9(PP-Dol)1 + PAS_chr2-1_0727 -> 3 Dolichyl phosphate + PAS_chr2-1_0727_G3M9  (endoplasmic reticulum)

12031. PAS_chr2-1_0727_ERNG_FLI_NG_Cwh41p_complex ER Glycan trimming I
   3 H2O + PAS_chr2-1_0727_G3M9 -> 3 D-Glucose + PAS_chr2-1_0727_G2M9  (endoplasmic reticulum)

12032. PAS_chr2-1_0727_ERNG_FLII_NG_Rot2p_complex ER Glycan trimming II
   3 H2O + PAS_chr2-1_0727_G2M9 -> 3 D-Glucose + PAS_chr2-1_0727_G1M9  (endoplasmic reticulum)

12033. PAS_chr2-1_0727_ERNG_FLIII_NG_Rot2p_complex ER Glycan trimming III
   3 H2O + PAS_chr2-1_0727_G1M9 -> 3 D-Glucose + PAS_chr2-1_0727_M9  (endoplasmic reticulum)

12034. PAS_chr2-1_0727_ERNG_FLIV_NG_Mns1p_complex ER demanosylation I
   3 H2O + PAS_chr2-1_0727_M9 -> 3 D-Mannose + PAS_chr2-1_0727_M8  (endoplasmic reticulum)

12035. PAS_chr2-1_0727_M8_COPII_TransM_ERGL1B_sec_Sec12p_Sar1p_Sec23p_Sec24p_Bet1p_Bos1p_complex Pre budding complex forming for soluble proteins
   H2O + GTP + PAS_chr2-1_0727_M8 -> Phosphate + H+ + GDP + PAS_chr2-1_0727_M8_COP_coated  (endoplasmic reticulum)

12036. PAS_chr2-1_0727_M8_COPII_TransM_ERGL1B_sec_Sec12p_Sar1p_Shl23p_Lst1p_Bet1p_Bos1p_complex Pre budding complex forming for soluble proteins
   H2O + GTP + PAS_chr2-1_0727_M8 -> Phosphate + H+ + GDP + PAS_chr2-1_0727_M8_COP_coated  (endoplasmic reticulum)

12037. PAS chr2-1 0727 M9 ERAD misfold sec Kar2p complex
   12 ATP + 12 H2O + PAS_chr2-1_0727_M9 -> 12 ADP + 12 Phosphate + 12 H+ + PAS_chr2-1_0727_M9_misf  (endoplasmic reticulum)

12038. PAS chr2-1 0727 M9 ERAD2B
   PAS_chr2-1_0727_M9_misf -> PAS_chr2-1_0727_M9_misf_G1  (endoplasmic reticulum)

12039. PAS_chr2-1_0727_M9_ER demanosylation_s_ERAD3A_sec_Mns1p_complex
   3 H2O + PAS_chr2-1_0727_M9_misf_G1 -> 3 D-Mannose + PAS_chr2-1_0727_M9_misf_G2  (endoplasmic reticulum)

12040. PAS_chr2-1_0727_M9_ERNG_FL_NG_Htm1p_Pdi1P complex ER demanosylation
   3 H2O + PAS_chr2-1_0727_M9_misf_G2 -> 3 D-Mannose + PAS_chr2-1_0727_M9_misf_G3  (endoplasmic reticulum)

12041. PAS chr2-1 0727 M9 GPImisfoldII
   PAS_chr2-1_0727_M9_misf_G3 -> PAS_chr2-1_0727_M9_misf_G4  (endoplasmic reticulum)

12042. PAS chr2-1 0727 M9 sec Ubc6p Ubc7p Hrd1p Hrd3p Der1p complex
   PAS_chr2-1_0727_M9_misf_G4 -> PAS_chr2-1_0727_M9_misf_G5  (endoplasmic reticulum)

12043. PAS chr2-1 0727 M9 ERADM2 sec Ubc6p Ubc7p Doa10p complex
   PAS_chr2-1_0727_M9_misf_G4 -> PAS_chr2-1_0727_M9_misf_G5  (endoplasmic reticulum)

12044. PAS chr2-1 0727 M9 cycle accumulation
   PAS_chr2-1_0727_M9_misf -> PAS_chr2-1_0727_M9_misf2  (endoplasmic reticulum)

12045. PAS chr2-1 0727 M9 cycle accumulation sec acc kar2p complex
   120 ATP + 120 H2O + PAS_chr2-1_0727_M9_misf2 -> 120 ADP + 120 Phosphate + 120 H+ + PAS_chr2-1_0727_M9_misfolding_acc  (endoplasmic reticulum)

12046. PAS_chr2-1_0736 folding into c
   PAS_chr2-1_0736_peptide -> PAS_chr2-1_0736_folding  (cytoplasm)

12047. PAS_chr2-1_0736 Misfolding
   PAS_chr2-1_0736_folding -> PAS_chr2-1_0736_misfolding  (cytoplasm)

12048. PAS_chr2-1_0736 Misfolding
   PAS_chr2-1_0736_misfolding -> PAS_chr2-1_0736_subunit  (cytoplasm)

12049. r_PAS_chr2-1_0736_subunit_degradation
   451 H2O + 451 ATP + PAS_chr2-1_0736_subunit -> 451 H+ + 451 Phosphate + 11 L-Glutamine + 30 L-Glutamate + 451 ADP + 8 L-Methionine + 21 L-Serine + 21 L-Alanine + 25 L-Aspartate + 22 Glycine + 17 L-Asparagine + 27 L-Arginine + 2 L-Tryptophan + 8 L-Phenylalanine + 21 L-Lysine + 8 L-Tyrosine + 17 L-Threonine + 6 L-Cysteine + 32 L-Leucine + 9 L-Histidine + 15 L-Valine + 18 L-Proline + 30 L-Isoleucine  (cytoplasm)

12050. PAS_chr2-1_0739_Post_translation_PSTA_sec_RAC_complex
   PAS_chr2-1_0739_peptide -> PAS_chr2-1_0739_translocate_1  (cytoplasm)

12051. PAS_chr2-1_0739_Post_translation_PSTA_sec_Ssa1_Ydj1_Snl1_complex
   H2O + ATP + PAS_chr2-1_0739_translocate_1 -> H+ + Phosphate + ADP + PAS_chr2-1_0739_translocate_2  (cytoplasm)

12052. PAS_chr2-1_0739_Post_translation_PSTA_sec_SEC61SEC63C_complex
   PAS_chr2-1_0739_translocate_2 -> PAS_chr2-1_0739_translocate_3  (cytoplasm)

12053. PAS_chr2-1_0739_ERNG_NG_OSTC_complex ER N-glycosylation
   4 (Glc)3(GlcNAc)2(Man)9(PP-Dol)1 + PAS_chr2-1_0739 -> 4 Dolichyl phosphate + PAS_chr2-1_0739_G3M9  (endoplasmic reticulum)

12054. PAS_chr2-1_0739_ERNG_FLI_NG_Cwh41p_complex ER Glycan trimming I
   4 H2O + PAS_chr2-1_0739_G3M9 -> 4 D-Glucose + PAS_chr2-1_0739_G2M9  (endoplasmic reticulum)

12055. PAS_chr2-1_0739_ERNG_FLII_NG_Rot2p_complex ER Glycan trimming II
   4 H2O + PAS_chr2-1_0739_G2M9 -> 4 D-Glucose + PAS_chr2-1_0739_G1M9  (endoplasmic reticulum)

12056. PAS_chr2-1_0739_ERNG_FLIII_NG_Rot2p_complex ER Glycan trimming III
   4 H2O + PAS_chr2-1_0739_G1M9 -> 4 D-Glucose + PAS_chr2-1_0739_M9  (endoplasmic reticulum)

12057. PAS_chr2-1_0739_ERNG_FLIV_NG_Mns1p_complex ER demanosylation I
   4 H2O + PAS_chr2-1_0739_M9 -> 4 D-Mannose + PAS_chr2-1_0739_M8  (endoplasmic reticulum)

12058. PAS_chr2-1_0739_M8_s_COPII_normal_ERGL1A_sec_Sec12p_Sar1p_Sec23p_Sec24p_Erv29p_Bet1p_Bos1p_complex Pre budding complex forming for soluble proteins
   H2O + GTP + PAS_chr2-1_0739_M8 -> Phosphate + H+ + GDP + PAS_chr2-1_0739_M8_COP_coated  (endoplasmic reticulum)

12059. PAS_chr2-1_0739_M8_s_COPII_normal_ERGL1A_sec_Sec12p_Sar1p_Shl23p_Lst1p_Erv29p_Bet1p_Bos1p_complex Pre budding complex forming for soluble proteins
   H2O + GTP + PAS_chr2-1_0739_M8 -> Phosphate + H+ + GDP + PAS_chr2-1_0739_M8_COP_coated  (endoplasmic reticulum)

12060. PAS chr2-1 0739 M9 ERAD misfold sec Kar2p complex
   26 ATP + 26 H2O + PAS_chr2-1_0739_M9 -> 26 ADP + 26 Phosphate + 26 H+ + PAS_chr2-1_0739_M9_misf  (endoplasmic reticulum)

12061. PAS chr2-1 0739 M9 ERAD2B
   PAS_chr2-1_0739_M9_misf -> PAS_chr2-1_0739_M9_misf_G1  (endoplasmic reticulum)

12062. PAS_chr2-1_0739_M9_ER demanosylation_s_ERAD3A_sec_Mns1p_complex
   4 H2O + PAS_chr2-1_0739_M9_misf_G1 -> 4 D-Mannose + PAS_chr2-1_0739_M9_misf_G2  (endoplasmic reticulum)

12063. PAS_chr2-1_0739_M9_ERNG_FL_NG_Htm1p_Pdi1P complex ER demanosylation
   4 H2O + PAS_chr2-1_0739_M9_misf_G2 -> 4 D-Mannose + PAS_chr2-1_0739_M9_misf_G3  (endoplasmic reticulum)

12064. PAS chr2-1 0739 M9 GPImisfoldII
   PAS_chr2-1_0739_M9_misf_G3 -> PAS_chr2-1_0739_M9_misf_G4  (endoplasmic reticulum)

12065. PAS_chr2-1_0739_M9_Survaliancecplx formation of misfoled protein_Yos9p_Hrd3p_Hrd1p_Usa1p_Der1p
   PAS_chr2-1_0739_M9_misf_G4 -> PAS_chr2-1_0739_M9_misf_G5  (endoplasmic reticulum)

12066. PAS chr2-1 0739 M9 cycle accumulation
   PAS_chr2-1_0739_M9_misf -> PAS_chr2-1_0739_M9_misf2  (endoplasmic reticulum)

12067. PAS chr2-1 0739 M9 cycle accumulation sec acc kar2p complex
   260 ATP + 260 H2O + PAS_chr2-1_0739_M9_misf2 -> 260 ADP + 260 Phosphate + 260 H+ + PAS_chr2-1_0739_M9_misfolding_acc  (endoplasmic reticulum)

12068. PAS_chr2-1_0749 folding into c
   PAS_chr2-1_0749_peptide -> PAS_chr2-1_0749_folding  (cytoplasm)

12069. PAS_chr2-1_0749 Misfolding
   PAS_chr2-1_0749_folding -> PAS_chr2-1_0749_misfolding  (cytoplasm)

12070. PAS_chr2-1_0749 Misfolding
   PAS_chr2-1_0749_misfolding -> PAS_chr2-1_0749_subunit  (cytoplasm)

12071. r_PAS_chr2-1_0749_subunit_degradation
   438 H2O + 438 ATP + PAS_chr2-1_0749_subunit -> 438 H+ + 438 Phosphate + 14 L-Glutamine + 20 L-Glutamate + 438 ADP + 4 L-Methionine + 16 L-Serine + 21 L-Alanine + 28 L-Aspartate + 28 Glycine + 12 L-Asparagine + 18 L-Arginine + 7 L-Tryptophan + 18 L-Phenylalanine + 22 L-Lysine + 7 L-Tyrosine + 23 L-Threonine + 2 L-Cysteine + 16 L-Leucine + 14 L-Histidine + 32 L-Valine + 13 L-Proline + 23 L-Isoleucine  (cytoplasm)

12072. PAS_chr2-1_0751_Post_translation_PSTA_sec_RAC_complex
   PAS_chr2-1_0751_peptide -> PAS_chr2-1_0751_translocate_1  (cytoplasm)

12073. PAS_chr2-1_0751_Post_translation_PSTA_sec_Ssa1_Ydj1_Snl1_complex
   H2O + ATP + PAS_chr2-1_0751_translocate_1 -> H+ + Phosphate + ADP + PAS_chr2-1_0751_translocate_2  (cytoplasm)

12074. PAS_chr2-1_0751_Post_translation_PSTA_sec_SEC61SEC63C_complex
   PAS_chr2-1_0751_translocate_2 -> PAS_chr2-1_0751_translocate_3  (cytoplasm)

12075. PAS_chr2-1_0751_ERNG_NG_OSTC_complex ER N-glycosylation
   (Glc)3(GlcNAc)2(Man)9(PP-Dol)1 + PAS_chr2-1_0751 -> Dolichyl phosphate + PAS_chr2-1_0751_G3M9  (endoplasmic reticulum)

12076. PAS_chr2-1_0751_ERNG_FLI_NG_Cwh41p_complex ER Glycan trimming I
   H2O + PAS_chr2-1_0751_G3M9 -> D-Glucose + PAS_chr2-1_0751_G2M9  (endoplasmic reticulum)

12077. PAS_chr2-1_0751_ERNG_FLII_NG_Rot2p_complex ER Glycan trimming II
   H2O + PAS_chr2-1_0751_G2M9 -> D-Glucose + PAS_chr2-1_0751_G1M9  (endoplasmic reticulum)

12078. PAS_chr2-1_0751_ERNG_FLIII_NG_Rot2p_complex ER Glycan trimming III
   H2O + PAS_chr2-1_0751_G1M9 -> D-Glucose + PAS_chr2-1_0751_M9  (endoplasmic reticulum)

12079. PAS_chr2-1_0751_ERNG_FLIV_NG_Mns1p_complex ER demanosylation I
   H2O + PAS_chr2-1_0751_M9 -> D-Mannose + PAS_chr2-1_0751_M8  (endoplasmic reticulum)

12080. PAS_chr2-1_0751_M8_COPII_TransM_ERGL1B_sec_Sec12p_Sar1p_Sec23p_Sec24p_Bet1p_Bos1p_complex Pre budding complex forming for soluble proteins
   H2O + GTP + PAS_chr2-1_0751_M8 -> Phosphate + H+ + GDP + PAS_chr2-1_0751_M8_COP_coated  (endoplasmic reticulum)

12081. PAS_chr2-1_0751_M8_COPII_TransM_ERGL1B_sec_Sec12p_Sar1p_Shl23p_Lst1p_Bet1p_Bos1p_complex Pre budding complex forming for soluble proteins
   H2O + GTP + PAS_chr2-1_0751_M8 -> Phosphate + H+ + GDP + PAS_chr2-1_0751_M8_COP_coated  (endoplasmic reticulum)

12082. PAS chr2-1 0751 M9 ERAD misfold sec Kar2p complex
   2 ATP + 2 H2O + PAS_chr2-1_0751_M9 -> 2 ADP + 2 Phosphate + 2 H+ + PAS_chr2-1_0751_M9_misf  (endoplasmic reticulum)

12083. PAS chr2-1 0751 M9 ERAD2B
   PAS_chr2-1_0751_M9_misf -> PAS_chr2-1_0751_M9_misf_G1  (endoplasmic reticulum)

12084. PAS_chr2-1_0751_M9_ER demanosylation_s_ERAD3A_sec_Mns1p_complex
   H2O + PAS_chr2-1_0751_M9_misf_G1 -> D-Mannose + PAS_chr2-1_0751_M9_misf_G2  (endoplasmic reticulum)

12085. PAS_chr2-1_0751_M9_ERNG_FL_NG_Htm1p_Pdi1P complex ER demanosylation
   H2O + PAS_chr2-1_0751_M9_misf_G2 -> D-Mannose + PAS_chr2-1_0751_M9_misf_G3  (endoplasmic reticulum)

12086. PAS chr2-1 0751 M9 GPImisfoldII
   PAS_chr2-1_0751_M9_misf_G3 -> PAS_chr2-1_0751_M9_misf_G4  (endoplasmic reticulum)

12087. PAS_chr2-1_0751_M9_Survaliancecplx formation of misfoled protein_Yos9p_Hrd3p_Hrd1p_Usa1p_Der1p
   PAS_chr2-1_0751_M9_misf_G4 -> PAS_chr2-1_0751_M9_misf_G5  (endoplasmic reticulum)

12088. PAS chr2-1 0751 M9 cycle accumulation
   PAS_chr2-1_0751_M9_misf -> PAS_chr2-1_0751_M9_misf2  (endoplasmic reticulum)

12089. PAS chr2-1 0751 M9 cycle accumulation sec acc kar2p complex
   20 ATP + 20 H2O + PAS_chr2-1_0751_M9_misf2 -> 20 ADP + 20 Phosphate + 20 H+ + PAS_chr2-1_0751_M9_misfolding_acc  (endoplasmic reticulum)

12090. PAS_chr2-1_0752 folding into c
   PAS_chr2-1_0752_peptide -> PAS_chr2-1_0752_folding  (cytoplasm)

12091. PAS_chr2-1_0752 Misfolding
   PAS_chr2-1_0752_folding -> PAS_chr2-1_0752_misfolding  (cytoplasm)

12092. PAS_chr2-1_0752 Misfolding
   PAS_chr2-1_0752_misfolding -> PAS_chr2-1_0752_subunit  (cytoplasm)

12093. r_PAS_chr2-1_0752_subunit_degradation
   765 H2O + 765 ATP + PAS_chr2-1_0752_subunit -> 765 H+ + 765 Phosphate + 17 L-Glutamine + 48 L-Glutamate + 765 ADP + 9 L-Methionine + 63 L-Serine + 33 L-Alanine + 29 L-Aspartate + 36 Glycine + 30 L-Asparagine + 32 L-Arginine + 5 L-Tryptophan + 27 L-Phenylalanine + 35 L-Lysine + 27 L-Tyrosine + 22 L-Threonine + 10 L-Cysteine + 62 L-Leucine + 13 L-Histidine + 32 L-Valine + 22 L-Proline + 38 L-Isoleucine  (cytoplasm)

12094. PAS_chr2-1_0753 signal peptide recognition
   PAS_chr2-1_0753_peptide -> PAS_chr2-1_0753_translocate_1  (cytoplasm)

12095. PAS_chr2-1_0753 signal peptide recognition
   PAS_chr2-1_0753_translocate_1 -> PAS_chr2-1_0753_translocate_2  (cytoplasm)

12096. Biding of PAS_chr2-1_0753-SRPC-SRC to the translocator SEC61C SRCPC and SRC dissociation
   2 H2O + 2 GTP + PAS_chr2-1_0753_translocate_2 -> H+ + 2 Phosphate + 2 GDP + PAS_chr2-1_0753_translocate_3  (cytoplasm)

12097. Biding of PAS_chr2-1_0753-SRPC-SRC to the translocator SEC61C alternative SRCPC and SRC dissociation
   2 H2O + 2 GTP + PAS_chr2-1_0753_translocate_2 -> H+ + 2 Phosphate + 2 GDP + PAS_chr2-1_0753_translocate_3  (cytoplasm)

12098. PAS_chr2-1_0759_Post_translation_PSTA_sec_RAC_complex
   PAS_chr2-1_0759_peptide -> PAS_chr2-1_0759_translocate_1  (cytoplasm)

12099. PAS_chr2-1_0759_Post_translation_PSTA_sec_Ssa1_Ydj1_Snl1_complex
   H2O + ATP + PAS_chr2-1_0759_translocate_1 -> H+ + Phosphate + ADP + PAS_chr2-1_0759_translocate_2  (cytoplasm)

12100. PAS_chr2-1_0759_Post_translation_PSTA_sec_SEC61SEC63C_complex
   PAS_chr2-1_0759_translocate_2 -> PAS_chr2-1_0759_translocate_3  (cytoplasm)

12101. PAS_chr2-1_0759_ERNG_NG_OSTC_complex ER N-glycosylation
   3 (Glc)3(GlcNAc)2(Man)9(PP-Dol)1 + PAS_chr2-1_0759 -> 3 Dolichyl phosphate + PAS_chr2-1_0759_G3M9  (endoplasmic reticulum)

12102. PAS_chr2-1_0759_ERNG_FLI_NG_Cwh41p_complex ER Glycan trimming I
   3 H2O + PAS_chr2-1_0759_G3M9 -> 3 D-Glucose + PAS_chr2-1_0759_G2M9  (endoplasmic reticulum)

12103. PAS_chr2-1_0759_ERNG_FLII_NG_Rot2p_complex ER Glycan trimming II
   3 H2O + PAS_chr2-1_0759_G2M9 -> 3 D-Glucose + PAS_chr2-1_0759_G1M9  (endoplasmic reticulum)

12104. PAS_chr2-1_0759_ERNG_FLIII_NG_Rot2p_complex ER Glycan trimming III
   3 H2O + PAS_chr2-1_0759_G1M9 -> 3 D-Glucose + PAS_chr2-1_0759_M9  (endoplasmic reticulum)

12105. PAS_chr2-1_0759_ERNG_FLIV_NG_Mns1p_complex ER demanosylation I
   3 H2O + PAS_chr2-1_0759_M9 -> 3 D-Mannose + PAS_chr2-1_0759_M8  (endoplasmic reticulum)

12106. PAS_chr2-1_0759_M8_COPII_TransM_ERGL1B_sec_Sec12p_Sar1p_Sec23p_Sec24p_Bet1p_Bos1p_complex Pre budding complex forming for soluble proteins
   H2O + GTP + PAS_chr2-1_0759_M8 -> Phosphate + H+ + GDP + PAS_chr2-1_0759_M8_COP_coated  (endoplasmic reticulum)

12107. PAS_chr2-1_0759_M8_COPII_TransM_ERGL1B_sec_Sec12p_Sar1p_Shl23p_Lst1p_Bet1p_Bos1p_complex Pre budding complex forming for soluble proteins
   H2O + GTP + PAS_chr2-1_0759_M8 -> Phosphate + H+ + GDP + PAS_chr2-1_0759_M8_COP_coated  (endoplasmic reticulum)

12108. PAS chr2-1 0759 M9 ERAD misfold sec Kar2p complex
   11 ATP + 11 H2O + PAS_chr2-1_0759_M9 -> 11 ADP + 11 Phosphate + 11 H+ + PAS_chr2-1_0759_M9_misf  (endoplasmic reticulum)

12109. PAS chr2-1 0759 M9 ERAD2B
   PAS_chr2-1_0759_M9_misf -> PAS_chr2-1_0759_M9_misf_G1  (endoplasmic reticulum)

12110. PAS_chr2-1_0759_M9_ER demanosylation_s_ERAD3A_sec_Mns1p_complex
   3 H2O + PAS_chr2-1_0759_M9_misf_G1 -> 3 D-Mannose + PAS_chr2-1_0759_M9_misf_G2  (endoplasmic reticulum)

12111. PAS_chr2-1_0759_M9_ERNG_FL_NG_Htm1p_Pdi1P complex ER demanosylation
   3 H2O + PAS_chr2-1_0759_M9_misf_G2 -> 3 D-Mannose + PAS_chr2-1_0759_M9_misf_G3  (endoplasmic reticulum)

12112. PAS chr2-1 0759 M9 GPImisfoldII
   PAS_chr2-1_0759_M9_misf_G3 -> PAS_chr2-1_0759_M9_misf_G4  (endoplasmic reticulum)

12113. PAS chr2-1 0759 M9 sec Ubc6p Ubc7p Hrd1p Hrd3p Der1p complex
   PAS_chr2-1_0759_M9_misf_G4 -> PAS_chr2-1_0759_M9_misf_G5  (endoplasmic reticulum)

12114. PAS chr2-1 0759 M9 ERADM2 sec Ubc6p Ubc7p Doa10p complex
   PAS_chr2-1_0759_M9_misf_G4 -> PAS_chr2-1_0759_M9_misf_G5  (endoplasmic reticulum)

12115. PAS chr2-1 0759 M9 cycle accumulation
   PAS_chr2-1_0759_M9_misf -> PAS_chr2-1_0759_M9_misf2  (endoplasmic reticulum)

12116. PAS chr2-1 0759 M9 cycle accumulation sec acc kar2p complex
   110 ATP + 110 H2O + PAS_chr2-1_0759_M9_misf2 -> 110 ADP + 110 Phosphate + 110 H+ + PAS_chr2-1_0759_M9_misfolding_acc  (endoplasmic reticulum)

12117. PAS_chr2-1_0767 folding into c
   PAS_chr2-1_0767_peptide -> PAS_chr2-1_0767_folding  (cytoplasm)

12118. PAS_chr2-1_0767 Misfolding
   PAS_chr2-1_0767_folding -> PAS_chr2-1_0767_misfolding  (cytoplasm)

12119. PAS_chr2-1_0767 Misfolding
   PAS_chr2-1_0767_misfolding -> PAS_chr2-1_0767_subunit  (cytoplasm)

12120. r_PAS_chr2-1_0767_subunit_degradation
   868 H2O + 868 ATP + PAS_chr2-1_0767_subunit -> 868 H+ + 868 Phosphate + 10 L-Glutamine + 43 L-Glutamate + 868 ADP + 5 L-Methionine + 43 L-Serine + 48 L-Alanine + 42 L-Aspartate + 57 Glycine + 25 L-Asparagine + 33 L-Arginine + 14 L-Tryptophan + 25 L-Phenylalanine + 39 L-Lysine + 27 L-Tyrosine + 41 L-Threonine + 4 L-Cysteine + 57 L-Leucine + 16 L-Histidine + 57 L-Valine + 40 L-Proline + 43 L-Isoleucine  (cytoplasm)

12121. PAS_chr2-1_0769 folding into c
   PAS_chr2-1_0769_peptide -> PAS_chr2-1_0769_folding  (cytoplasm)

12122. PAS_chr2-1_0769 Misfolding
   PAS_chr2-1_0769_folding -> PAS_chr2-1_0769_misfolding  (cytoplasm)

12123. PAS_chr2-1_0769 Misfolding
   PAS_chr2-1_0769_misfolding -> PAS_chr2-1_0769_subunit  (cytoplasm)

12124. r_PAS_chr2-1_0769_subunit_degradation
   656 H2O + 656 ATP + PAS_chr2-1_0769_subunit -> 656 H+ + 656 Phosphate + 17 L-Glutamine + 32 L-Glutamate + 656 ADP + 17 L-Methionine + 33 L-Serine + 42 L-Alanine + 28 L-Aspartate + 35 Glycine + 28 L-Asparagine + 23 L-Arginine + 3 L-Tryptophan + 13 L-Phenylalanine + 31 L-Lysine + 16 L-Tyrosine + 29 L-Threonine + 5 L-Cysteine + 35 L-Leucine + 12 L-Histidine + 44 L-Valine + 20 L-Proline + 43 L-Isoleucine  (cytoplasm)

12125. PAS_chr2-1_0770 folding into c
   PAS_chr2-1_0770_peptide -> PAS_chr2-1_0770_folding  (cytoplasm)

12126. PAS_chr2-1_0770 Misfolding
   PAS_chr2-1_0770_folding -> PAS_chr2-1_0770_misfolding  (cytoplasm)

12127. PAS_chr2-1_0770 Misfolding
   PAS_chr2-1_0770_misfolding -> PAS_chr2-1_0770_subunit  (cytoplasm)

12128. r_PAS_chr2-1_0770_subunit_degradation
   629 H2O + 629 ATP + PAS_chr2-1_0770_subunit -> 629 H+ + 629 Phosphate + 22 L-Glutamine + 23 L-Glutamate + 629 ADP + 13 L-Methionine + 30 L-Serine + 23 L-Alanine + 33 L-Aspartate + 25 Glycine + 18 L-Asparagine + 28 L-Arginine + 3 L-Tryptophan + 17 L-Phenylalanine + 22 L-Lysine + 12 L-Tyrosine + 39 L-Threonine + 7 L-Cysteine + 58 L-Leucine + 16 L-Histidine + 32 L-Valine + 22 L-Proline + 42 L-Isoleucine  (cytoplasm)

12129. PAS_chr2-1_0771 folding into c
   PAS_chr2-1_0771_peptide -> PAS_chr2-1_0771_folding  (cytoplasm)

12130. PAS_chr2-1_0771 Misfolding
   PAS_chr2-1_0771_folding -> PAS_chr2-1_0771_misfolding  (cytoplasm)

12131. PAS_chr2-1_0771 Misfolding
   PAS_chr2-1_0771_misfolding -> PAS_chr2-1_0771_subunit  (cytoplasm)

12132. r_PAS_chr2-1_0771_subunit_degradation
   776 H2O + 776 ATP + PAS_chr2-1_0771_subunit -> 776 H+ + 776 Phosphate + 18 L-Glutamine + 37 L-Glutamate + 776 ADP + 15 L-Methionine + 51 L-Serine + 42 L-Alanine + 35 L-Aspartate + 39 Glycine + 25 L-Asparagine + 29 L-Arginine + 9 L-Tryptophan + 29 L-Phenylalanine + 36 L-Lysine + 25 L-Tyrosine + 40 L-Threonine + 6 L-Cysteine + 49 L-Leucine + 14 L-Histidine + 30 L-Valine + 26 L-Proline + 43 L-Isoleucine  (cytoplasm)

12133. PAS_chr2-1_0775 folding into c
   PAS_chr2-1_0775_peptide -> PAS_chr2-1_0775_folding  (cytoplasm)

12134. PAS_chr2-1_0775 Misfolding
   PAS_chr2-1_0775_folding -> PAS_chr2-1_0775_misfolding  (cytoplasm)

12135. PAS_chr2-1_0775 Misfolding
   PAS_chr2-1_0775_misfolding -> PAS_chr2-1_0775_subunit  (cytoplasm)

12136. r_PAS_chr2-1_0775_subunit_degradation
   465 H2O + 465 ATP + PAS_chr2-1_0775_subunit -> 465 H+ + 465 Phosphate + 12 L-Glutamine + 17 L-Glutamate + 465 ADP + 7 L-Methionine + 29 L-Serine + 18 L-Alanine + 24 L-Aspartate + 19 Glycine + 23 L-Asparagine + 17 L-Arginine + 3 L-Tryptophan + 16 L-Phenylalanine + 23 L-Lysine + 19 L-Tyrosine + 13 L-Threonine + 5 L-Cysteine + 45 L-Leucine + 10 L-Histidine + 21 L-Valine + 13 L-Proline + 25 L-Isoleucine  (cytoplasm)

12137. PAS_chr2-1_0777 folding into c
   PAS_chr2-1_0777_peptide -> PAS_chr2-1_0777_folding  (cytoplasm)

12138. PAS_chr2-1_0777 Misfolding
   PAS_chr2-1_0777_folding -> PAS_chr2-1_0777_misfolding  (cytoplasm)

12139. PAS_chr2-1_0777 Misfolding
   PAS_chr2-1_0777_misfolding -> PAS_chr2-1_0777_subunit  (cytoplasm)

12140. r_PAS_chr2-1_0777_subunit_degradation
   465 H2O + 465 ATP + PAS_chr2-1_0777_subunit -> 465 H+ + 465 Phosphate + 13 L-Glutamine + 23 L-Glutamate + 465 ADP + 7 L-Methionine + 21 L-Serine + 13 L-Alanine + 13 L-Aspartate + 23 Glycine + 24 L-Asparagine + 24 L-Arginine + 4 L-Tryptophan + 9 L-Phenylalanine + 26 L-Lysine + 18 L-Tyrosine + 24 L-Threonine + 11 L-Cysteine + 30 L-Leucine + 11 L-Histidine + 20 L-Valine + 17 L-Proline + 28 L-Isoleucine  (cytoplasm)

12141. PAS_chr2-1_0778 signal peptide recognition
   PAS_chr2-1_0778_peptide -> PAS_chr2-1_0778_translocate_1  (cytoplasm)

12142. PAS_chr2-1_0778 signal peptide recognition
   PAS_chr2-1_0778_translocate_1 -> PAS_chr2-1_0778_translocate_2  (cytoplasm)

12143. Biding of PAS_chr2-1_0778-SRPC-SRC to the translocator SEC61C SRCPC and SRC dissociation
   2 H2O + 2 GTP + PAS_chr2-1_0778_translocate_2 -> H+ + 2 Phosphate + 2 GDP + PAS_chr2-1_0778_translocate_3  (cytoplasm)

12144. Biding of PAS_chr2-1_0778-SRPC-SRC to the translocator SEC61C alternative SRCPC and SRC dissociation
   2 H2O + 2 GTP + PAS_chr2-1_0778_translocate_2 -> H+ + 2 Phosphate + 2 GDP + PAS_chr2-1_0778_translocate_3  (cytoplasm)

12145. PAS_chr2-1_0778_ERNG_NG_OSTC_complex ER N-glycosylation
   (Glc)3(GlcNAc)2(Man)9(PP-Dol)1 + PAS_chr2-1_0778 -> Dolichyl phosphate + PAS_chr2-1_0778_G3M9  (endoplasmic reticulum)

12146. PAS_chr2-1_0778_ERNG_FLI_NG_Cwh41p_complex ER Glycan trimming I
   H2O + PAS_chr2-1_0778_G3M9 -> D-Glucose + PAS_chr2-1_0778_G2M9  (endoplasmic reticulum)

12147. PAS_chr2-1_0778_ERNG_FLII_NG_Rot2p_complex ER Glycan trimming II
   H2O + PAS_chr2-1_0778_G2M9 -> D-Glucose + PAS_chr2-1_0778_G1M9  (endoplasmic reticulum)